Path2Models BMID000000141772: Alanine, aspartate and glutamate metabolism
Organism: Escherichia coli O45:K1 (strain S88 / ExPEC)
32 reactions and 64 genes.
The model assigns no subsystems; reactions are grouped by the KEGG pathway of their KEGG reaction, so a group may be only a fragment of its pathway. Arrows are two-way because the pipeline did not curate directions.

1. 5-phosphoribosylamine:diphosphate phospho-alpha-D-ribosyltransferase (glutamate-amidating), EC 2.4.2.14
   H2O + L-glutamine zwitterion + 5-phosphoribosyl diphosphate <=> diphosphate(3-) + 5-phosphonato-D-ribosylaminium(1-) + L-glutamate  (intracellular)
   Genes: ECS88_2459 or MetaCyc_GJWP_2450_MONOMER
   KEGG R01072

2. hydrogen-carbonate:L-glutamine amido-ligase (ADP-forming, carbamate-phosphorylating), EC 6.3.5.5
   H2O + 2 ATP + L-glutamine zwitterion + bicarbonate <=> 2 H(+) + carbamoyl phosphate(2-) + 2 ADP + L-glutamate + phosphate  (intracellular)
   Genes: ECS88_0032 or ECS88_0033 or MetaCyc_GJWP_33_MONOMER or MetaCyc_GJWP_34_MONOMER
   KEGG R00575

3. carbamoyl-phosphate:L-aspartate carbamoyltransferase, EC 2.1.3.2
   H(+) + N-carbamoyl-L-aspartate(2-) + phosphate <=> carbamoyl phosphate(2-) + L-aspartate(1-)  (intracellular)
   Genes: ECS88_4834 or ECS88_4835 or MetaCyc_GJWP_4798_MONOMER or MetaCyc_GJWP_4799_MONOMER
   KEGG R01397

4. IMP:L-aspartate ligase (GDP-forming), EC 6.3.4.4
   H(+) + IMP(2-) + L-aspartate(1-) + GTP <=> 2 H(+) + GDP(2-) + N(6)-(1,2-dicarboxylatoethyl)-AMP(4-) + phosphate  (intracellular)
   Genes: ECS88_4763 or MetaCyc_GJWP_4728_MONOMER
   KEGG R01135

5. N6-(1,2-dicarboxyethyl)AMP AMP-lyase (fumarate-forming), EC 4.3.2.2
   AMP + fumarate(2-) <=> N(6)-(1,2-dicarboxylatoethyl)-AMP(4-)  (intracellular)
   Genes: ECS88_1146 or MetaCyc_GJWP_1146_MONOMER
   KEGG R01083

6. L-aspartate:ammonia ligase (AMP-forming), EC 6.3.1.1, 6.3.5.4
   H(+) + diphosphate(3-) + AMP + L-asparagine zwitterion <=> NH4(+) + ATP + L-aspartate(1-)  (intracellular)
   Genes: ECS88_4166 or ECS88_0699 or ECS88_1819 or ECS88_3239 or MetaCyc_GJWP_697_MONOMER or MetaCyc_GJWP_4152_MONOMER
   KEGG R00483

7. L-aspartate:L-glutamine amido-ligase (AMP-forming), EC 6.3.5.4
   H2O + ATP + L-glutamine zwitterion + L-aspartate(1-) <=> H(+) + diphosphate(3-) + AMP + L-asparagine zwitterion + L-glutamate  (intracellular)
   Genes: ECS88_0699 or ECS88_1819 or ECS88_3239 or ECS88_4166 or ECS88_3596 or ECS88_3597 or MetaCyc_GJWP_697_MONOMER
   KEGG R00578

8. L-Asparagine amidohydrolase, EC 3.5.1.1, 3.5.1.38, 3.5.5.4
   NH4(+) + L-aspartate(1-) <=> L-asparagine zwitterion + H2O  (intracellular)
   Genes: ECS88_1819 or ECS88_3239 or ECS88_0699 or ECS88_4166 or MetaCyc_GJWP_850_MONOMER or MetaCyc_GJWP_1818_MONOMER or MetaCyc_GJWP_3228_MONOMER
   KEGG R00485

9. L-Aspartate:2-oxoglutarate aminotransferase, EC 2.6.1.1
   oxaloacetate + L-glutamate <=> 2-oxoglutarate + L-aspartate(1-)  (intracellular)
   Genes: ECS88_0956 or ECS88_2437 or MetaCyc_GJWP_957_MONOMER
   KEGG R00355

10. L-Alanine:2-oxoglutarate aminotransferase, EC 2.6.1.2
   pyruvate + L-glutamate <=> 2-oxoglutarate + L-alanine zwitterion  (intracellular)
   Genes: ECS88_2437 or ECS88_0956
   KEGG R00258

11. L-Glutamate:NADP+ oxidoreductase (transaminating), EC 1.4.1.13
   H(+) + 2-oxoglutarate + L-glutamine zwitterion + NADPH <=> NADP(+) + 2 L-glutamate  (intracellular)
   Genes: ECS88_3596 or ECS88_3597 or ECS88_0956 or ECS88_1812 or ECS88_0699 or MetaCyc_GJWP_3586_MONOMER or MetaCyc_GJWP_3587_MONOMER
   KEGG R00114

12. L-glutamate:NAD+ oxidoreductase (transaminating), EC 1.4.1.14
   H(+) + NADH(2-) + 2-oxoglutarate + L-glutamine zwitterion <=> NAD(+) + 2 L-glutamate  (intracellular)
   Genes: ECS88_3596 or ECS88_3597 or ECS88_0956 or ECS88_1812 or ECS88_0699
   KEGG R00093

13. L-Glutamate:NADP+ oxidoreductase (deaminating), EC 1.4.1.13, 1.4.1.2, 1.4.1.3, 1.4.1.4
   H2O + NADP(+) + L-glutamate <=> H(+) + NH4(+) + 2-oxoglutarate + NADPH  (intracellular)
   Genes: ECS88_1812 or ECS88_0956 or ECS88_3596 or ECS88_3597 or MetaCyc_GJWP_1811_MONOMER or MetaCyc_GJWP_3586_MONOMER or MetaCyc_GJWP_3587_MONOMER
   KEGG R00248

14. 4-aminobutanoate:2-oxoglutarate aminotransferase, EC 2.6.1.19
   4-oxobutanoate + L-glutamate <=> 4-aminobutanoate + 2-oxoglutarate  (intracellular)
   Genes: ECS88_2926 or MetaCyc_GJWP_2909_MONOMER
   KEGG R01648

15. L-glutamate 1-carboxy-lyase (4-aminobutanoate-forming), EC 4.1.1.15, 4.1.1.19
   H(+) + L-glutamate <=> CO(2) + 4-aminobutanoate  (intracellular)
   Genes: ECS88_1581 or ECS88_3930 or MetaCyc_GJWP_1582_MONOMER or MetaCyc_GJWP_3914_MONOMER
   KEGG R00261

16. 4-aminobutyrate transaminase (pyruvate dependent), EC 2.6.1.-, 2.6.1.96
   4-oxobutanoate + L-alanine zwitterion <=> 4-aminobutanoate + pyruvate  (intracellular)
   Genes: ECS88_2926
   KEGG R10178

17. L-Alanine:glyoxylate aminotransferase, EC 2.6.1.44
   pyruvate + glycine <=> L-alanine zwitterion + glyoxylate  (intracellular)
   Genes: ECS88_2437
   KEGG R00369

18. L-Alanine:NAD+ oxidoreductase (deaminating), EC 1.4.1.1
   H2O + L-alanine zwitterion + NAD(+) <=> H(+) + NADH(2-) + NH4(+) + pyruvate  (intracellular)
   Genes: ECS88_2437
   KEGG R00396

19. Succinate-semialdehyde:NAD+ oxidoreductase, EC 1.2.1.16, 1.2.1.24
   2 H(+) + NADH(2-) + succinate(2-) <=> 4-oxobutanoate + H2O + NAD(+)  (intracellular)
   Genes: ECS88_2925 or MetaCyc_GJWP_1603_MONOMER
   KEGG R00713

20. (S)-1-pyrroline-5-carboxylate:NAD+ oxidoreductase, EC 1.5.1.-, 1.5.1.12
   2 H2O + (S)-1-pyrroline-5-carboxylate + NAD(+) <=> H(+) + NADH(2-) + L-glutamate  (intracellular)
   Genes: ECS88_1030 or MetaCyc_GJWP_1032_MONOMER
   KEGG R00707

21. L-Glutamate:ammonia ligase (ADP-forming), EC 6.3.1.2
   H(+) + L-glutamine zwitterion + ADP + phosphate <=> NH4(+) + ATP + L-glutamate  (intracellular)
   Genes: ECS88_4320 or ECS88_0486 or ECS88_1601 or MetaCyc_GJWP_4302_MONOMER
   KEGG R00253

22. L-Glutamine amidohydrolase, EC 1.4.1.13, 1.4.7.1, 3.5.1.2, 3.5.1.38, 4.3.3.6, 6.3.5.4, 6.3.5.5
   H2O + L-glutamine zwitterion <=> NH4(+) + L-glutamate  (intracellular)
   Genes: ECS88_0486 or ECS88_1601 or ECS88_4320 or MetaCyc_GJWP_481_MONOMER or MetaCyc_GJWP_1602_MONOMER or MetaCyc_GJWP_33_MONOMER or MetaCyc_GJWP_34_MONOMER or MetaCyc_GJWP_697_MONOMER or MetaCyc_GJWP_3586_MONOMER or MetaCyc_GJWP_3587_MONOMER
   KEGG R00256

23. (S)-1-pyrroline-5-carboxylate:NADP+ oxidoreductase, EC 1.5.1.12
   2 H2O + (S)-1-pyrroline-5-carboxylate + NADP(+) <=> H(+) + NADPH + L-glutamate  (intracellular)
   Genes: ECS88_1030
   KEGG R00708

24. L-glutamine:D-fructose-6-phosphate isomerase (deaminating), EC 2.6.1.16
   L-glutamine zwitterion + beta-D-fructofuranose 6-phosphate(2-) <=> 2-ammonio-2-deoxy-D-glucopyranose 6-phosphate(1-) + L-glutamate  (intracellular)
   Genes: ECS88_4151 or ECS88_0703 or ECS88_1134 or MetaCyc_GJWP_4137_MONOMER
   KEGG R00768

25. L-glutamate:NAD+ oxidoreductase (deaminating), EC 1.4.1.2, 1.4.1.3, 1.4.1.4
   H2O + NAD(+) + L-glutamate <=> H(+) + NADH(2-) + NH4(+) + 2-oxoglutarate  (intracellular)
   Genes: ECS88_1812 or ECS88_0956 or ECS88_3596 or ECS88_3597
   KEGG R00243

26. L-Aspartic acid:oxygen oxidoreductase (deaminating), EC 1.4.3.15, 1.4.3.16, 1.4.3.2
   H2O + dioxygen + L-aspartate(1-) <=> NH4(+) + hydrogen peroxide + oxaloacetate  (intracellular)
   Genes: ECS88_2748
   KEGG R00357

27. L-Aspartate ammonia-lyase, EC 3.5.1.38, 4.3.1.1
   NH4(+) + fumarate(2-) <=> L-aspartate(1-)  (intracellular)
   Genes: ECS88_4725 or MetaCyc_GJWP_4688_MONOMER
   KEGG R00490

28. L-Citrulline:L-aspartate ligase (AMP-forming), EC 6.3.4.5
   H(+) + diphosphate(3-) + AMP + (N(omega)-L-arginino)succinate(1-) <=> L-citrulline zwitterion + ATP + L-aspartate(1-)  (intracellular)
   Genes: ECS88_3555 or MetaCyc_GJWP_3545_MONOMER
   KEGG R01954

29. L-alanine:oxaloacetate aminotransferase, EC 2.6.1.12
   pyruvate + L-aspartate(1-) <=> L-alanine zwitterion + oxaloacetate  (intracellular)
   Genes: ECS88_2437
   KEGG R00400

30. Carbon-dioxide:ammonia ligase (ADP-forming,carbamate-phosphorylating), EC 6.3.4.16
   3 H(+) + carbamoyl phosphate(2-) + 2 ADP + phosphate <=> CO(2) + NH4(+) + H2O + 2 ATP  (intracellular)
   Genes: ECS88_0331 or ECS88_0520 or ECS88_3153 or ECS88_4269
   KEGG R00149

31. Succinate-semialdehyde:NADP+ oxidoreductase, EC 1.2.1.16, 1.2.1.79
   2 H(+) + succinate(2-) + NADPH <=> 4-oxobutanoate + H2O + NADP(+)  (intracellular)
   Genes: ECS88_2925 or MetaCyc_GJWP_1603_MONOMER or MetaCyc_GJWP_2908_MONOMER
   KEGG R00714

32. 2-(Nomega-L-arginino)succinate arginine-lyase (fumarate-forming), EC 4.3.2.1
   L-argininium(1+) + fumarate(2-) <=> (N(omega)-L-arginino)succinate(1-)  (intracellular)
   Genes: ECS88_4415 or MetaCyc_GJWP_4392_MONOMER
   KEGG R01086